SRR9220559.asm1 (Gibbons-Lab/2021_microbiome_course_data): Membrane Lipid Metabolism
Organism: an organism or community that the file does not name
57 reactions and 25 genes.
The model file names no subsystems; reactions are grouped by the subsystem or pathway that their identifiers have in BiGG, VMH, KEGG or MetaCyc, so a group may be only a fragment of its pathway.

1. Acyl-CoA dehydrogenase (octadecanoyl-CoA)
   FAD + Stearoyl-CoA (n-C18:0CoA) <-> FADH2 + Trans-Octadec-2-enoyl-CoA  (cytosol)
   Genes: k141_162_61 or k141_32_97
   Rhea 40843, 40844; MetaNetX MNXR95317

2. 3-cis-2-trans-enoyl-CoA isomerase, EC 5.3.3.8
   Octadecenoyl-CoA (n-C18:1CoA) <-> Trans-Octadec-2-enoyl-CoA  (cytosol)
   Genes: k141_151_30 or k141_199_4 or k141_199_5 or k141_227_74 or k141_32_100
   MetaNetX MNXR96942

3. 3-hydroxyacyl-CoA dehydratase (3-hydroxyoctadecanoyl-CoA), EC 4.2.1.134, 4.2.1.17
   (S)-3-Hydroxyoctadecanoyl-CoA <-> H2O + Trans-Octadec-2-enoyl-CoA  (cytosol)
   Genes: k141_151_30 or k141_199_4 or k141_199_5 or k141_227_74 or k141_32_100 or k141_49_71
   MetaNetX MNXR97893

4. 3-cis-2-trans-enoyl-CoA isomerase, EC 5.3.3.8
   Tetradecenoyl-CoA (n-C14:1CoA) <-> Trans-Tetradec-2-enoyl-CoA  (cytosol)
   Genes: k141_151_30 or k141_199_4 or k141_199_5 or k141_227_74 or k141_32_100
   MetaNetX MNXR96940

5. Acyl-CoA dehydrogenase (tetradecanoyl-CoA), EC 1.3.3.6, 1.3.8.7, 1.3.8.8, 1.3.8.9, 1.3.99.-, 1.3.99.3
   FAD + Tetradecanoyl-CoA (n-C14:0CoA) <-> FADH2 + Trans-Tetradec-2-enoyl-CoA  (cytosol)
   Genes: k141_162_61 or k141_32_97
   Rhea 28358, 28359; KEGG R03990; MetaNetX MNXR95300

6. 3-hydroxyacyl-CoA dehydratase (3-hydroxytetradecanoyl-CoA), EC 4.2.1.17, 4.2.1.74
   (S)-3-Hydroxytetradecanoyl-CoA <-> H2O + Trans-Tetradec-2-enoyl-CoA  (cytosol)
   Genes: k141_151_30 or k141_199_3 or k141_199_4 or k141_199_5 or k141_227_74 or k141_32_100 or k141_49_71
   Rhea 31171, 31172; KEGG R04740; MetaNetX MNXR97891

7. 3-cis-2-trans-enoyl-CoA isomerase, EC 5.3.3.8
   Hexadecenoyl-CoA (n-C16:1CoA) <-> Trans-Hexadec-2-enoyl-CoA  (cytosol)
   Genes: k141_151_30 or k141_199_4 or k141_199_5 or k141_227_74 or k141_32_100
   MetaNetX MNXR96941

8. Acyl-CoA dehydrogenase (hexadecanoyl-CoA), EC 1.3.3.6, 1.3.8.7, 1.3.8.8, 1.3.8.9, 1.3.99.-, 1.3.99.3
   FAD + Palmitoyl-CoA (n-C16:0CoA) <-> FADH2 + Trans-Hexadec-2-enoyl-CoA  (cytosol)
   Genes: k141_162_61 or k141_32_97
   Rhea 30747, 30748; KEGG R01279; MetaNetX MNXR95301

9. 3-hydroxyacyl-CoA dehydratase (3-hydroxyhexadecanoyl-CoA), EC 4.2.1.17, 4.2.1.74
   (S)-3-Hydroxyhexadecanoyl-CoA <-> H2O + Trans-Hexadec-2-enoyl-CoA  (cytosol)
   Genes: k141_151_30 or k141_199_4 or k141_199_5 or k141_227_74 or k141_32_100 or k141_49_71
   Rhea 31163, 31164; KEGG R04738; MetaNetX MNXR97892

10. 3-ketoacyl-CoA thiolase
   3-Oxododecanoyl-CoA + CoA -> Acetyl-CoA + Decanoyl-CoA (n-C10:0CoA)  (cytosol)
   Genes: k141_127_51 or k141_151_29 or k141_49_72

11. Acetyl-CoA C-acetyltransferase, EC 2.3.1.9
   2 Acetyl-CoA <-> Acetoacetyl-CoA + CoA  (cytosol)
   Genes: k141_127_51 or k141_151_29 or k141_199_1 or k141_210_65 or k141_49_72
   Rhea 21036, 21037; KEGG R00238; MetaNetX MNXR95194

12. 3-hydroxyacyl-CoA dehydrogenase (acetoacetyl-CoA), EC 1.1.1.35
   Acetoacetyl-CoA + H+ + NADH <-> (S)-3-Hydroxybutanoyl-CoA + NAD+  (cytosol)
   Genes: k141_151_30 or k141_199_3 or k141_49_71
   Rhea 30799, 30800; KEGG R01975; MetaNetX MNXR100541

13. 3-hydroxyacyl-CoA dehydratase (3-hydroxybutanoyl-CoA), EC 4.2.1.150, 4.2.1.17, 4.2.1.55
   (S)-3-Hydroxybutanoyl-CoA <-> Crotonoyl-CoA + H2O  (cytosol)
   Genes: k141_151_30 or k141_199_4 or k141_199_5 or k141_227_74 or k141_32_100 or k141_49_71
   Rhea 26558, 26559; KEGG R03026; MetaNetX MNXR97883

14. Acyl-CoA dehydrogenase (butanoyl-CoA)
   Crotonoyl-CoA + FADH2 -> Butanoyl-CoA + FAD  (cytosol)
   Genes: k141_128_24 or k141_128_27

15. Acetyl-CoA C-acyltransferase (butanoyl-CoA) (r), EC 2.3.1.16, 2.3.1.9
   Acetyl-CoA + Butanoyl-CoA <-> 3-Oxohexanoyl-CoA + CoA  (cytosol)
   Genes: k141_127_51 or k141_151_29 or k141_210_65 or k141_49_72
   Rhea 31111, 31112; KEGG R01177; MetaNetX MNXR95196

16. 3-ketoacyl-CoA thiolase
   3-Oxohexanoyl-CoA + CoA -> Acetyl-CoA + Butanoyl-CoA  (cytosol)
   Genes: k141_127_51 or k141_151_29 or k141_49_72

17. Acetyl-CoA C-acyltransferase (hexanoyl-CoA) (r), EC 2.3.1.9
   Acetyl-CoA + Hexanoyl-CoA (n-C6:0CoA) <-> 3-Oxooctanoyl-CoA + CoA  (cytosol)
   Genes: k141_127_51 or k141_151_29 or k141_210_65 or k141_49_72
   MetaNetX MNXR95197

18. 3-ketoacyl-CoA thiolase
   3-Oxooctanoyl-CoA + CoA -> Acetyl-CoA + Hexanoyl-CoA (n-C6:0CoA)  (cytosol)
   Genes: k141_127_51 or k141_151_29 or k141_49_72

19. Acetyl-CoA C-acyltransferase (octanoyl-CoA) (r), EC 2.3.1.16, 2.3.1.9
   Acetyl-CoA + Octanoyl-CoA (n-C8:0CoA) <-> 3-Oxodecanoyl-CoA + CoA  (cytosol)
   Genes: k141_127_51 or k141_151_29 or k141_210_65 or k141_49_72
   Rhea 31087, 31088; KEGG R03778; MetaNetX MNXR95198

20. 3-ketoacyl-CoA thiolase
   3-Oxodecanoyl-CoA + CoA -> Acetyl-CoA + Octanoyl-CoA (n-C8:0CoA)  (cytosol)
   Genes: k141_127_51 or k141_151_29 or k141_49_72

21. Acetyl-CoA C-acyltransferase (decanoyl-CoA) (r), EC 2.3.1.9
   Acetyl-CoA + Decanoyl-CoA (n-C10:0CoA) <-> 3-Oxododecanoyl-CoA + CoA  (cytosol)
   Genes: k141_127_51 or k141_151_29 or k141_210_65 or k141_49_72
   MetaNetX MNXR95199

22. 3-hydroxyacyl-CoA dehydrogenase (3-oxododecanoyl-CoA), EC 1.1.1.211, 1.1.1.35
   3-Oxododecanoyl-CoA + H+ + NADH <-> (S)-3-Hydroxydodecanoyl-CoA + NAD+  (cytosol)
   Genes: k141_151_30 or k141_199_3 or k141_49_71
   Rhea 31179, 31180; KEGG R04741; MetaNetX MNXR100546

23. 3-hydroxyacyl-CoA dehydratase (3-hydroxydodecanoyl-CoA), EC 4.2.1.17, 4.2.1.74
   (S)-3-Hydroxydodecanoyl-CoA <-> Trans-Dodec-2-enoyl-CoA + H2O  (cytosol)
   Genes: k141_151_30 or k141_199_3 or k141_199_4 or k141_199_5 or k141_227_74 or k141_32_100 or k141_49_71
   Rhea 31075, 31076; KEGG R04170; MetaNetX MNXR97890

24. Acyl-CoA dehydrogenase (dodecanoyl-CoA), EC 1.3.3.6, 1.3.8.7, 1.3.8.8, 1.3.99.-, 1.3.99.3
   Dodecanoyl-CoA (n-C12:0CoA) + FAD <-> Trans-Dodec-2-enoyl-CoA + FADH2  (cytosol)
   Genes: k141_162_61 or k141_32_97
   Rhea 31039, 31040; KEGG R03857; MetaNetX MNXR95299

25. 3-hydroxyacyl-CoA dehydrogenase (3-oxododecanoyl-CoA), EC 1.1.1.211, 1.1.1.35
   (S)-3-Hydroxydodecanoyl-CoA + NAD+ -> 3-Oxododecanoyl-CoA + H+ + NADH  (cytosol)
   Genes: k141_141_39 or k141_151_30 or k141_49_71
   Rhea 31179, 31180; KEGG R04741; MetaNetX MNXR100546

26. Acetyl-CoA C-acyltransferase (dodecanoyl-CoA) (r), EC 2.3.1.16, 2.3.1.9
   Acetyl-CoA + Dodecanoyl-CoA (n-C12:0CoA) <-> 3-Oxotetradecanoyl-CoA + CoA  (cytosol)
   Genes: k141_127_51 or k141_151_29 or k141_210_65 or k141_49_72
   Rhea 31091, 31092; KEGG R03858; MetaNetX MNXR95201

27. 3-ketoacyl-CoA thiolase
   3-Oxotetradecanoyl-CoA + CoA -> Acetyl-CoA + Dodecanoyl-CoA (n-C12:0CoA)  (cytosol)
   Genes: k141_127_51 or k141_151_29 or k141_49_72

28. Acetyl-CoA C-acyltransferase (tetradecanoyl-CoA) (r), EC 2.3.1.155, 2.3.1.16, 2.3.1.9
   Acetyl-CoA + Tetradecanoyl-CoA (n-C14:0CoA) <-> 3-Oxohexadecanoyl-CoA + CoA  (cytosol)
   Genes: k141_127_51 or k141_151_29 or k141_210_65 or k141_49_72
   Rhea 18161, 18162; KEGG R03991; MetaNetX MNXR95203

29. 3-ketoacyl-CoA thiolase
   3-Oxohexadecanoyl-CoA + CoA -> Acetyl-CoA + Tetradecanoyl-CoA (n-C14:0CoA)  (cytosol)
   Genes: k141_127_51 or k141_151_29 or k141_49_72

30. Acetyl-CoA acyltransferase (hexadecanoyl-CoA), (r)
   3-Oxooctadecanoyl-CoA + CoA <-> Acetyl-CoA + Palmitoyl-CoA (n-C16:0CoA)  (cytosol)
   Genes: k141_127_51 or k141_151_29 or k141_210_65 or k141_49_72
   Rhea 35279, 35280; MetaNetX MNXR95204

31. Acetyl-CoA carboxylase, EC 6.4.1.2
   Acetyl-CoA + ATP + Bicarbonate -> ADP + H+ + Malonyl CoA + Phosphate  (cytosol)
   Genes: k141_49_47 or k141_68_11 or k141_68_12 or k141_75_49 or (k141_49_47 and k141_68_11) or (k141_68_11 and k141_68_12) or (k141_68_11 and k141_75_49) or (k141_49_47 and k141_68_11 and k141_68_12 and k141_75_49)
   Rhea 11308, 11309; KEGG R00742; MetaNetX MNXR95219

32. Malonyl-CoA-ACP transacylase, EC 2.3.1.-, 2.3.1.0, 2.3.1.39, 2.3.1.85, 2.3.1.86
   Acyl carrier protein + Malonyl CoA <-> CoA + Malonyl-[acyl-carrier protein]  (cytosol)
   Genes: k141_14_21 or k141_229_116 or (k141_229_114 and k141_229_116)
   KEGG R01626; MetaNetX MNXR101421

33. Acetyl-CoA:oxalate CoA-transferase
   Acetyl-CoA + Oxalate <-> Acetate + Oxalyl-CoA  (cytosol)
   Genes: k141_49_85

34. Acetyl-CoA C-acyltransferase (3-oxovaleryl-CoA)
   Acetyl-CoA + Propanoyl-CoA <-> 3-Ocopentanoyl-CoA + CoA  (cytosol)
   Genes: k141_127_51 or k141_151_29 or k141_210_65
   MetaNetX MNXR105195

35. 3-hydroxyacyl-CoA dehydrogenase (3-hydroxyacyl-CoA dehydrogenase (3-oxovaleryl-CoA))
   3-Ocopentanoyl-CoA + H+ + NADH <-> 3-Hydroxypentoyl-CoA + NAD+  (cytosol)
   Genes: k141_141_39 or k141_151_30 or k141_199_3
   MetaNetX MNXR100745

36. 3-hydroxyacyl-CoA dehydratase (3-hydroxypentanoyl-CoA)
   3-Hydroxypentoyl-CoA <-> H2O + Pent-2-enoyl-CoA  (cytosol)
   Genes: k141_151_30 or k141_199_4 or k141_199_5 or k141_227_74 or k141_32_100
   MetaNetX MNXR105198

37. 3-hydroxyacyl-CoA dehydrogenase (3-oxohexadecanoyl-CoA), EC 1.1.1.211, 1.1.1.35
   3-Oxohexadecanoyl-CoA + H+ + NADH <-> (S)-3-Hydroxyhexadecanoyl-CoA + NAD+  (cytosol)
   Genes: k141_151_30 or k141_199_3 or k141_49_71
   Rhea 31159, 31160; KEGG R04737; MetaNetX MNXR100548

38. 3-hydroxyacyl-CoA dehydrogenase (3-oxohexadecanoyl-CoA), EC 1.1.1.211, 1.1.1.35
   (S)-3-Hydroxyhexadecanoyl-CoA + NAD+ -> 3-Oxohexadecanoyl-CoA + H+ + NADH  (cytosol)
   Genes: k141_141_39 or k141_151_30 or k141_49_71
   Rhea 31159, 31160; KEGG R04737; MetaNetX MNXR100548

39. 3-hydroxyacyl-CoA dehydrogenase (3-oxotetradecanoyl-CoA), EC 1.1.1.211, 1.1.1.35
   3-Oxotetradecanoyl-CoA + H+ + NADH <-> (S)-3-Hydroxytetradecanoyl-CoA + NAD+  (cytosol)
   Genes: k141_151_30 or k141_199_3 or k141_49_71
   Rhea 31167, 31168; KEGG R04739; MetaNetX MNXR100547

40. 3-hydroxyacyl-CoA dehydrogenase (3-oxotetradecanoyl-CoA), EC 1.1.1.211, 1.1.1.35
   (S)-3-Hydroxytetradecanoyl-CoA + NAD+ -> 3-Oxotetradecanoyl-CoA + H+ + NADH  (cytosol)
   Genes: k141_141_39 or k141_151_30 or k141_49_71
   Rhea 31167, 31168; KEGG R04739; MetaNetX MNXR100547

41. Acyl-CoA dehydrogenase (octanoyl-CoA), EC 1.3.3.6, 1.3.8.7, 1.3.8.8, 1.3.99.-, 1.3.99.3
   FAD + Octanoyl-CoA (n-C8:0CoA) <-> FADH2 + Trans-Oct-2-enoyl-CoA  (cytosol)
   Genes: k141_162_61 or k141_32_97
   Rhea 30943, 30944; KEGG R03777; MetaNetX MNXR95304

42. 3-hydroxyacyl-CoA dehydratase (3-hydroxyoctanoyl-CoA), EC 4.2.1.17, 4.2.1.74
   (S)-3-Hydroxyoctanoyl-CoA <-> H2O + Trans-Oct-2-enoyl-CoA  (cytosol)
   Genes: k141_151_30 or k141_199_3 or k141_199_4 or k141_199_5 or k141_227_74 or k141_32_100 or k141_49_71
   Rhea 31199, 31200; KEGG R04746; MetaNetX MNXR97888

43. 3-hydroxyacyl-CoA dehydrogenase (3-oxodecanoyl-CoA), EC 1.1.1.211, 1.1.1.35
   3-Oxodecanoyl-CoA + H+ + NADH <-> (S)-3-Hydroxydecanoyl-CoA + NAD+  (cytosol)
   Genes: k141_151_30 or k141_199_3 or k141_49_71
   Rhea 31187, 31188; KEGG R04743; MetaNetX MNXR100545

44. 3-hydroxyacyl-CoA dehydratase (3-hydroxydecanoyl-CoA), EC 4.2.1.17, 4.2.1.74
   (S)-3-Hydroxydecanoyl-CoA <-> Trans-Dec-2-enoyl-CoA + H2O  (cytosol)
   Genes: k141_151_30 or k141_199_3 or k141_199_4 or k141_199_5 or k141_227_74 or k141_32_100 or k141_49_71
   Rhea 31191, 31192; KEGG R04744; MetaNetX MNXR97889

45. Acyl-CoA dehydrogenase (decanoyl-CoA), EC 1.3.99.3
   Decanoyl-CoA (n-C10:0CoA) + FAD <-> Trans-Dec-2-enoyl-CoA + FADH2  (cytosol)
   Genes: k141_162_61 or k141_32_97
   MetaNetX MNXR95298

46. 3-hydroxyacyl-CoA dehydrogenase (3-oxodecanoyl-CoA), EC 1.1.1.211, 1.1.1.35
   (S)-3-Hydroxydecanoyl-CoA + NAD+ -> 3-Oxodecanoyl-CoA + H+ + NADH  (cytosol)
   Genes: k141_141_39 or k141_151_30 or k141_49_71
   Rhea 31187, 31188; KEGG R04743; MetaNetX MNXR100545

47. Acyl-CoA dehydrogenase (hexanoyl-CoA), EC 1.3.99.3
   FAD + Hexanoyl-CoA (n-C6:0CoA) <-> FADH2 + Trans-Hex-2-enoyl-CoA  (cytosol)
   Genes: k141_162_61 or k141_32_97
   MetaNetX MNXR95303

48. 3-hydroxyacyl-CoA dehydratase (3-hydroxyhexanoyl-CoA), EC 4.2.1.17, 4.2.1.74
   (S)-3-Hydroxyhexanoyl-CoA <-> H2O + Trans-Hex-2-enoyl-CoA  (cytosol)
   Genes: k141_151_30 or k141_199_3 or k141_199_4 or k141_199_5 or k141_227_74 or k141_32_100 or k141_49_71
   Rhea 30547, 30548; KEGG R04749; MetaNetX MNXR97886

49. 3-hydroxyacyl-CoA dehydrogenase (3-oxooctanoyl-CoA), EC 1.1.1.211, 1.1.1.35
   3-Oxooctanoyl-CoA + H+ + NADH <-> (S)-3-Hydroxyoctanoyl-CoA + NAD+  (cytosol)
   Genes: k141_151_30 or k141_199_3 or k141_49_71
   Rhea 31195, 31196; KEGG R04745; MetaNetX MNXR100544

50. 3-hydroxyacyl-CoA dehydrogenase (3-oxooctanoyl-CoA), EC 1.1.1.211, 1.1.1.35
   (S)-3-Hydroxyoctanoyl-CoA + NAD+ -> 3-Oxooctanoyl-CoA + H+ + NADH  (cytosol)
   Genes: k141_141_39 or k141_151_30 or k141_49_71
   Rhea 31195, 31196; KEGG R04745; MetaNetX MNXR100544

51. Acyl-CoA dehydrogenase (butanoyl-CoA), EC 1.3.3.6, 1.3.8.1, 1.3.8.7, 1.3.99.-, 1.3.99.3
   Butanoyl-CoA + FAD -> Crotonoyl-CoA + FADH2  (cytosol)
   Genes: k141_162_61 or k141_32_97
   Rhea 24004, 24005; KEGG R01175; MetaNetX MNXR95302

52. 3-hydroxyacyl-CoA dehydrogenase (3-oxohexanoyl-CoA), EC 1.1.1.211, 1.1.1.35
   3-Oxohexanoyl-CoA + H+ + NADH <-> (S)-3-Hydroxyhexanoyl-CoA + NAD+  (cytosol)
   Genes: k141_151_30 or k141_199_3 or k141_49_71
   Rhea 31143, 31144; KEGG R04748; MetaNetX MNXR100543

53. 3-hydroxyacyl-CoA dehydrogenase (3-oxohexanoyl-CoA), EC 1.1.1.211, 1.1.1.35
   (S)-3-Hydroxyhexanoyl-CoA + NAD+ -> 3-Oxohexanoyl-CoA + H+ + NADH  (cytosol)
   Genes: k141_141_39 or k141_151_30 or k141_49_71
   Rhea 31143, 31144; KEGG R04748; MetaNetX MNXR100543

54. 3-hydroxyacyl-CoA dehydrogenase (acetoacetyl-CoA), EC 1.1.1.35
   (S)-3-Hydroxybutanoyl-CoA + NAD+ -> Acetoacetyl-CoA + H+ + NADH  (cytosol)
   Genes: k141_141_39 or k141_151_30 or k141_199_3 or k141_49_71
   Rhea 30799, 30800; KEGG R01975; MetaNetX MNXR100541

55. 3-ketoacyl-CoA thiolase, EC 2.3.1.9
   Acetoacetyl-CoA + CoA -> 2 Acetyl-CoA  (cytosol)
   Genes: k141_127_51 or k141_151_29 or k141_49_72
   Rhea 21036, 21037; KEGG R00238; MetaNetX MNXR95194

56. 3-hydroxyacyl-CoA dehydrogenase (3-oxooctadecanoyl-CoA), peroxisomal, EC 1.1.1.35
   3-Oxooctadecanoyl-CoA + H+ + NADH <-> (S)-3-Hydroxyoctadecanoyl-CoA + NAD+  (cytosol)
   Genes: k141_151_30 or k141_199_3 or k141_49_71
   MetaNetX MNXR100549

57. 3-hydroxyacyl-CoA dehydrogenase (3-oxooctadecanoyl-CoA), EC 1.1.1.35
   (S)-3-Hydroxyoctadecanoyl-CoA + NAD+ -> 3-Oxooctadecanoyl-CoA + H+ + NADH  (cytosol)
   Genes: k141_151_30 or k141_199_5 or k141_49_71
   MetaNetX MNXR100549

Genes: k141_127_51, k141_151_29, k141_49_72, k141_199_1, k141_210_65, k141_49_47, k141_68_11, k141_68_12, k141_75_49, k141_162_61, k141_32_97, k141_128_24, k141_128_27, k141_49_85, k141_151_30, k141_199_4, k141_199_5, k141_227_74, k141_32_100, k141_49_71, k141_199_3, k141_141_39, k141_14_21, k141_229_116, k141_229_114